Fatty acid oxidation in Enterococcus faecalis 7330245 2
Subsystem of AGORA2 Enterococcus faecalis 7330245 2, a genome-scale metabolic model of Enterococcus faecalis 7330245 2, version 2.01. It holds 3 reactions and 5 genes.

1. Acetyl Coenzyme A Carboxylase, EC 6.4.1.2
   Acetyl-CoA + ATP + Bicarbonate => ADP + H+ + Malonyl-CoA + phosphate  (cytosol)
   Genes: Q9U_RS03905

2. Malonyl Coenzyme A-Acp Transacylase, EC 2.3.1.85
   acyl carrier protein + Malonyl-CoA <=> CoA + Malonyl-[acyl-carrier protein]  (cytosol)
   Genes: Q9U_RS16150

3. Acetyl Coenzyme A Acp Transacylase, EC 2.3.1.38
   acyl carrier protein + Acetyl-CoA <=> Acetyl-ACP + CoA  (cytosol)
   Genes: Q9U_RS16165 and (Q9U_RS16140 or Q9U_RS05195)